Prokaryote_Universal (emmamglass/reconstructor): heparin degradation
Organism: an organism or community that the file does not name
4 reactions.
The model file names no subsystems; reactions are grouped by the subsystem or pathway that their identifiers have in BiGG, VMH, KEGG or MetaCyc, so a group may be only a fragment of its pathway.

reaction | equation | compartment | EC | gene rule | PMID
rxn47218_c | H2O + 4-deoxy-2-O-sulfo-beta-L-erythro-hex-4-enopyranuronosyl-(1,4)-D-N-sulfoglucosamine 6-O-sulfate → Sulfate + H+ + 4-deoxy-beta-L-erythro-hex-4-enopyranuronosyl-(1,4)-D-N-sulfoglucosamine 6-O-sulfate | cytosol | - | - | -
rxn44869_c | H2O + 4-deoxy-beta-L-erythro-hex-4-enopyranuronosyl-(1,4)-D-N-sulfoglucosamine 6-O-sulfate ⇌ 5-Dehydro-4-deoxy-D-glucuronate + N,6-O-disulfo-D-glucosamine | cytosol | 3.2.1.56 | - | -
Disulfoglucosamine-6-Sulfatase | H2O + N,6-O-disulfo-D-glucosamine → Sulfate + H+ + N-sulfo-D-glucosamine | cytosol | 3.1.6.11 | - | -
2-desoxy-D-glucoside-2-sulphamate sulphohydrolase (sulphamate sulphohydrolase) | H2O + N-sulfo-D-glucosamine → Sulfate + GLUM | cytosol | 3.10.1.1 | - | -